# Cardiolipin Biosynthesis CL(15:0/15:1(9Z)/18:1(9Z)/18:1(9Z)) (PW011711)

Organism: Saccharomyces cerevisiae S288C
Source: YMDB

## Proteins
Probable 1-acyl-sn-glycerol-3-phosphate acyltransferase (SLC1, YDL052C, P33333); Glycerol-3-phosphate O-acyltransferase 1 (GPT1, YBL011W, P32784); Glycerol-3-phosphate O-acyltransferase 2 (GPT2, YKR067W, P36148); Lysophospholipid acyltransferase (ALE1, YOR175C, Q08548); CDP-diacylglycerol--glycerol-3-phosphate 3-phosphatidyltransferase (PGS1, YCL004W, P25578); Phosphatidate cytidylyltransferase (CDS1, YBR029C, P38221); Cardiolipin synthase (CRD1, YDL142C, Q07560); Lipase 5 (TGL5, YOR081C, Q12043); Lipase 4 (TGL4, YKR089C, P36165); Phosphatidylglycerophosphatase GEP4, mitochondrial (GEP4, YHR100C, P38812); Taz1p (N1NWI7); Cld1p (N1P9W4); Mitochondrial distribution and morphology protein 35 (MDM35, YKL053C-A, O60200); Mitochondrial distribution and morphology protein 10 (MDM10, YAL010C, P18409); Maintenance of mitochondrial morphology protein 1 (MMM1, YLL006W, P41800); Mitochondrial distribution and morphology protein 34 (MDM34, YGL219C, P53083); Phosphatidate cytidylyltransferase, mitochondrial (TAM41, YGR046W, P53230); Protein UPS1, mitochondrial (UPS1, YLR193C, Q05776); Lysophosphatidic acid:oleoyl-CoA acyltransferase 1 (LOA1, YPR139C, Q06508); Mitochondrial distribution and morphology protein 12 (MDM12, YOL009C, Q92328)

## Metabolites
Coenzyme A; Glycerol 3-phosphate; Pyrophosphate; LPA(16:0/0:0); Cytidine triphosphate; Palmityl-CoA; Dihydroxyacetone phosphate; Cytidine monophosphate; NADPH; NADP; hexadec-2-enoyl-CoA; palmitoyl-CoA; hydron; water; phosphate; PA(16:0/16:1(9Z)); CL(15:0/15:1(9Z)/18:1(9Z)/18:1(9Z)); 1-MLCL(0:0/16:0/16:0/16:0); 2-MLCL(16:0/16:0/16:0/0:0); CDP-DG(15:0/15:1(9Z)); CDP-DG(18:1(9Z)/18:1(9Z)); PA(15:0/15:1(9Z)); PGP(15:0/15:1(9Z)); PG(15:0/15:1(9Z)); Glycerone phosphate

## Reactions of these enzymes among the pathway's metabolites
1. PA(15:0/15:1(9Z)) + Hydrogen Ion + Cytidine triphosphate => Pyrophosphate + CDP-DG(15:0/15:1(9Z)); enzyme: Phosphatidate cytidylyltransferase (CDS1), Phosphatidate cytidylyltransferase, mitochondrial (TAM41)
2. CDP-DG(15:0/15:1(9Z)) + Glycerol 3-phosphate => PGP(15:0/15:1(9Z)) + Hydrogen Ion + Cytidine monophosphate; enzyme: CDP-diacylglycerol--glycerol-3-phosphate 3-phosphatidyltransferase (PGS1)
3. PGP(15:0/15:1(9Z)) + Water => Phosphate + PG(15:0/15:1(9Z)); enzyme: Phosphatidylglycerophosphatase GEP4, mitochondrial (GEP4)
4. PG(15:0/15:1(9Z)) + CDP-DG(18:1(9Z)/18:1(9Z)) => Cytidine monophosphate + Hydrogen Ion + CL(15:0/15:1(9Z)/18:1(9Z)/18:1(9Z)); enzyme: Cardiolipin synthase (CRD1)
5. CL(15:0/15:1(9Z)/18:1(9Z)/18:1(9Z)) => 1-MLCL(0:0/16:0/16:0/16:0); enzyme: Cld1p (N1P9W4)
6. 2-MLCL(16:0/16:0/16:0/0:0) => CL(15:0/15:1(9Z)/18:1(9Z)/18:1(9Z)); enzyme: Taz1p (N1NWI7)